A KEGG organism pathway
Organism: Flavobacterium psychrophilum FPG3 (Prokaryotes > Bacteria > Bacteroidota > Flavobacterium)
Genes are placed on KEGG's reference pathway by orthology. The organism may not use every step.
Only part of this genome's gene assignments is listed here.

Reactions:
UDP-2,3-bis(3-hydroxytetradecanoyl)glucosamine => Lipid X. UDP-2,3-bis(3-hydroxytetradecanoyl)glucosamine + H2O <=> UMP + Lipid X (R04549, EC 3.6.1.54). Catalysed by UDP-2,3-diacylglucosamine hydrolase: FPG3_11905.

The pathway described above: Lipopolysaccharide biosynthesis - Flavobacterium psychrophilum FPG3
KEGG pathway fpo00540
Class: Metabolism > Glycan biosynthesis and metabolism
